One subsystem of Path2Models BMID000000140599, a genome-scale metabolic model of Deinococcus geothermalis (strain DSM 11300): 25 reactions and 29 genes.
The model assigns no subsystems; reactions are grouped by the KEGG pathway of their KEGG reaction, so a group may be only a fragment of its pathway. Arrows are two-way because the pipeline did not curate directions.

- acetoacetate + succinyl-CoA(5-) <=> acetoacetyl-CoA(4-) + succinate(2-) in the intracellular. succinyl-CoA:acetoacetate CoA-transferase (EC 2.8.3.5), encoded by Dgeo_0808 or Dgeo_0809 or Dgeo_1306.
- CoA + acetoacetyl-CoA(4-) <=> 2 acetyl-CoA(4-) in the intracellular. Acetyl-CoA:acetyl-CoA C-acetyltransferase (EC 2.3.1.16, 2.3.1.9), encoded by Dgeo_0755 or Dgeo_1305 or Dgeo_1441 or Dgeo_1883.
- CoA + 2-methylacetoacetyl-CoA(4-) <=> acetyl-CoA(4-) + propionyl-CoA(4-) in the intracellular. acetyl-CoA:propanoyl-CoA 2-C-acetyltransferase (EC 2.3.1.16, 2.3.1.9), encoded by Dgeo_0618.
- H(+) + [Dihydrolipoyllysine-residue (2-methylpropanoyl)transferase] S-(2-methylpropanoyl)dihydrolipoyllysine + Thiamine diphosphate <=> 2-Methyl-1-hydroxypropyl-TPP + Enzyme N6-(lipoyl)lysine in the intracellular. R07600 (EC 1.2.4.4), encoded by Dgeo_2338 or Dgeo_2339.
- 2 H(+) + 3-methyl-2-oxobutanoate + Thiamine diphosphate <=> CO(2) + 2-Methyl-1-hydroxypropyl-TPP in the intracellular. R07599 (EC 1.2.4.4), encoded by Dgeo_2338 or Dgeo_2339.
- 2 H(+) + (S)-3-methyl-2-oxovalerate + Thiamine diphosphate <=> CO(2) + 2-Methyl-1-hydroxybutyl-TPP in the intracellular. R07603 (EC 1.2.4.4), encoded by Dgeo_2338 or Dgeo_2339 or Dgeo_0353 or Dgeo_2323.
- H(+) + [Dihydrolipoyllysine-residue (2-methylpropanoyl)transferase] S-(2-methylbutanoyl)dihydrolipoyllysine + Thiamine diphosphate <=> 2-Methyl-1-hydroxybutyl-TPP + Enzyme N6-(lipoyl)lysine in the intracellular. R07604 (EC 1.2.4.4), encoded by Dgeo_2338 or Dgeo_2339 or Dgeo_0353 or Dgeo_2323.
- H(+) + NADH(2-) + Enzyme N6-(lipoyl)lysine <=> dihydrolipoylprotein + NAD(+) in the intracellular. enzyme N6-(dihydrolipoyl)lysine:NAD+ oxidoreductase (EC 1.8.1.4), encoded by Dgeo_0353 or Dgeo_2323 or Dgeo_0139 or Dgeo_0140 or Dgeo_2338 or Dgeo_2339 or Dgeo_1561 or Dgeo_1562 or Dgeo_1886 or Dgeo_1887 or Dgeo_2341.
- dihydrolipoylprotein + 2-methylbutanoyl-CoA <=> CoA + [Dihydrolipoyllysine-residue (2-methylpropanoyl)transferase] S-(2-methylbutanoyl)dihydrolipoyllysine in the intracellular. (S)-2-methylbutanoyl-CoA:enzyme N6-(dihydrolipoyl)lysine S-(2-methylbutanoyl)transferase (EC 2.3.1.168), encoded by Dgeo_0353 or Dgeo_2323 or Dgeo_2338 or Dgeo_2339.
- H2O + (3R)-beta-leucine zwitterion + NAD(+) <=> H(+) + NADH(2-) + NH4(+) + 3-oxo-4-methylpentanoate in the intracellular. (3R)-beta-leucine:NAD+ oxidoreductase(deaminating) (EC 1.4.1.9), encoded by Dgeo_0203.
- H(+) + NADH(2-) + NH4(+) + 4-methyl-2-oxopentanoate <=> L-leucine zwitterion + H2O + NAD(+) in the intracellular. L-leucine:NAD+ oxidoreductase (deaminating) (EC 1.4.1.9), encoded by Dgeo_0203 or Dgeo_2743.
- 4-methyl-2-oxopentanoate + L-glutamate <=> L-leucine zwitterion + 2-oxoglutarate in the intracellular. L-Leucine:2-oxoglutarate aminotransferase (EC 2.6.1.42, 2.6.1.6, 2.6.1.67), encoded by Dgeo_2743 or Dgeo_0203 or MetaCyc_GHMU_2671_MONOMER.
- 3-methyl-2-oxobutanoate + L-glutamate <=> L-valine zwitterion + 2-oxoglutarate in the intracellular. L-Valine:2-oxoglutarate aminotransferase (EC 2.6.1.42, 2.6.1.6), encoded by Dgeo_2743 or Dgeo_0203 or MetaCyc_GHMU_2671_MONOMER.
- 2-oxoglutarate + L-isoleucine zwitterion <=> (S)-3-methyl-2-oxovalerate + L-glutamate in the intracellular. L-Isoleucine:2-oxoglutarate aminotransferase (EC 2.6.1.42, 2.6.1.67), encoded by Dgeo_2743 or Dgeo_0203 or MetaCyc_GHMU_2671_MONOMER.
- H2O + L-isoleucine zwitterion + dioxygen <=> NH4(+) + hydrogen peroxide + (S)-3-methyl-2-oxovalerate in the intracellular. L-Isoleucine:oxygen oxidoreductase (deaminating) (EC 1.4.3.2), encoded by Dgeo_2743.
- H(+) + NADH(2-) + NH4(+) + 3-methyl-2-oxobutanoate <=> L-valine zwitterion + H2O + NAD(+) in the intracellular. L-Valine:NAD+ oxidoreductase(deaminating) (EC 1.4.1.23, 1.4.1.9), encoded by Dgeo_0203 or Dgeo_2743.
- H(+) + [Dihydrolipoyllysine-residue (2-methylpropanoyl)transferase] S-(3-methylbutanoyl)dihydrolipoyllysine + Thiamine diphosphate <=> 3-Methyl-1-hydroxybutyl-TPP + Enzyme N6-(lipoyl)lysine in the intracellular. R07602 (EC 1.2.4.4), encoded by Dgeo_2338 or Dgeo_2339.
- 2 H(+) + 4-methyl-2-oxopentanoate + Thiamine diphosphate <=> CO(2) + 3-Methyl-1-hydroxybutyl-TPP in the intracellular. R07601 (EC 1.2.4.4), encoded by Dgeo_2338 or Dgeo_2339.
- H2O + 2-methylbut-2-enoyl-CoA <=> (2S,3S)-3-hydroxy-2-methylbutanoyl-CoA(4-) in the intracellular. (2S,3S)-3-Hydroxy-2-methylbutanoyl-CoA hydro-liase (EC 4.2.1.17), encoded by Dgeo_2162.
- succinyl-CoA(5-) <=> (R)-methylmalonyl-CoA(5-) in the intracellular. (R)-Methylmalonyl-CoA CoA-carbonylmutase (EC 5.4.99.2), encoded by Dgeo_0862 or Dgeo_1320 or Dgeo_1541.
- H2O + methacrylyl-CoA <=> (S)-3-hydroxyisobutyryl-CoA in the intracellular. (S)-3-Hydroxyisobutyryl-CoA hydro-lyase (EC 4.2.1.17), encoded by Dgeo_2162.
- AH2 + methacrylyl-CoA <=> isobutyryl-CoA + an oxidized electron acceptor in the intracellular. 2-methylpropanoyl-CoA:(acceptor) 2,3-oxidoreductase (EC 1.3.8.1, 1.3.8.7, 1.3.99.-, 1.3.99.12), encoded by Dgeo_0736 or Dgeo_2399 or Dgeo_2405.
- AH2 + 2-methylbut-2-enoyl-CoA <=> 2-methylbutanoyl-CoA + an oxidized electron acceptor in the intracellular. (S)-2-methylbutanoyl-CoA:acceptor 2,3-oxidoreductase (EC 1.3.8.1, 1.3.8.7, 1.3.99.12, 1.3.99.2, 1.3.99.3), encoded by Dgeo_0736 or Dgeo_2399 or Dgeo_2405.
- H(+) + isovaleryl-CoA + FAD <=> H(+) + FADH2 + 3-methylbut-2-enoyl-CoA in the intracellular. 3-methylbutanoyl-CoA:(acceptor) 2,3-oxidoreductase (EC 1.3.8.4, 1.3.8.7, 1.3.99.10, 1.3.99.3), encoded by Dgeo_0736 or Dgeo_2399.
- H2O + 3-methylbut-2-enoyl-CoA <=> 3-hydroxyisovaleryl-CoA in the intracellular. 3-Hydroxyisopentyl-CoA hydro-lyase (EC 4.2.1.17), encoded by Dgeo_2162.

Subsystem: Valine, leucine and isoleucine degradation